superpathway of chorismate metabolism in an organism or community that the file does not name
Subsystem of Blautia_7 (cgj-tang/MAMBO_MCMC_run), a genome-scale metabolic model of an organism or community that the file does not name. It holds 3 reactions and 1 gene.
The model file names no subsystems; reactions are grouped by the subsystem or pathway that their identifiers have in BiGG, VMH, KEGG or MetaCyc, so a group may be only a fragment of its pathway.

1. GTP 7,8-8,9-dihydrolase, EC 3.5.4.16
   H2O + GTP → Formate + H+ + 7,8-Dihydroneopterin 3'-triphosphate  (cytosol_0)
   Genes: kb|g.2145.peg.2498

2. 1,4-dihydroxy-2-naphthoate octaprenyltransferase, EC 2.5.1.74
   H+ + 1-4-Dihydroxy-2-naphthoate + Farnesylfarnesylgeraniol → CO2 + PPi + 2-Demethylmenaquinol 8  (cytosol_0)
   Genes: unknown gene

3. S-adenosylmethione:2-demthylmenaquinole methyltransferase (menaquinone 8), EC 2.1.1.163
   S-Adenosyl-L-methionine + 2-Demethylmenaquinol 8 → S-Adenosyl-homocysteine + H+ + Menaquinol 8  (cytosol_0)
   Genes: unknown gene